AGORA2 Streptococcus mutans TCI 85: Galactose metabolism
Organism: Streptococcus mutans TCI 85
10 reactions and 17 genes.

1. 6-phospho-beta-galactosidase (6PGALSZ), EC 3.2.1.85
   Water + Lactose 6-phosphate <-> 6-Phospho-D-galactose + D-glucose  (cytosol)

2. 6-phospho-beta-galactosidase (6PGALSZ2i), EC 3.2.1.85
   Water + Lactose 6-phosphate <-> 6-Phospho-D-galactose + beta D-glucose  (cytosol)
   Genes: WP_002263058.1 or K5G_RS0106760

3. galactose-6-phosphate isomerase (GAL6PI), EC 5.3.1.26
   6-Phospho-D-galactose <-> D-Tagatose 6-phosphate  (cytosol)
   Genes: K5G_RS0106790 or K5G_RS0106785

4. 2-dehydro-3-deoxy-6-phosphogalactonate aldolase (DDPGALA), EC 4.1.2.21
   2-Dehydro-3-deoxy-D-galactonate 6-phosphate <-> Glyceraldehyde 3-phosphate + Pyruvate  (cytosol)
   Genes: K5G_RS0104340 or WP_002279645.1

5. Tagatose-bisphosphate aldolase (TGBPA), EC 4.1.2.40
   D-Tagatose 1,6-biphosphate <-> Dihydroxyacetone phosphate + Glyceraldehyde 3-phosphate  (cytosol)
   Genes: K5G_RS0100560 or K5G_RS0106775

6. Galactokinase (GALK), EC 2.7.1.6
   ATP + D-Galactose -> ADP + D-galactopyranose 1-phosphate + proton  (cytosol)
   Genes: WP_002290338.1 or K5G_RS0104000

7. Galactose-1-Phosphate Uridylyltransferase (GALT), EC 2.7.7.10, 2.7.7.64
   D-galactopyranose 1-phosphate + proton + UTP <-> Diphosphate + UDP-D-galactose(2-)  (cytosol)
   Genes: WP_002290336.1 or K5G_RS0104005

8. UDPglucose 4-Epimerase (UDPG4E), EC 5.1.3.2
   UDPglucose <-> UDP-D-galactose(2-)  (cytosol)
   Genes: WP_002279589.1 or K5G_RS0104010 or K5G_RS0109295

9. UDPglucose-Hexose-1-Phosphate Uridylyltransferase (UGLT), EC 2.7.7.12
   D-galactopyranose 1-phosphate + UDPglucose <-> D-Glucose 1-phosphate + UDP-D-galactose(2-)  (cytosol)

10. UTP-Glucose-1-Phosphate Uridylyltransferase (GALU), EC 2.7.7.9
   D-Glucose 1-phosphate + proton + UTP <-> Diphosphate + UDPglucose  (cytosol)
   Genes: K5G_RS0101395 or galU [WP_002262524.1]